Quinone Biosynthesis in Saccharomyces cerevisiae S288C
Subsystem of Results_151012_glucose_0.25_iMM904_NADcorrected_1127_FTHFLm (tlawrence3/Tasmanian-Devil), a genome-scale metabolic model of Saccharomyces cerevisiae S288C. It holds 9 reactions and 9 genes.
The model file names no subsystems; reactions are grouped by the subsystem or pathway that their identifiers have in BiGG, VMH, KEGG or MetaCyc, so a group may be only a fragment of its pathway.

reaction | equation | compartment | EC | gene rule | PMID
S adenosyl L methionine3 hexaprenyl 4 5 dihydroxylate O methyltransferase  mitochondrial | 3 Hexaprenyl 4 5 dihydroxybenzoate + S Adenosyl L methionine => 3 Hexaprenyl 4 hydroxy 5 methoxybenzoate + S Adenosyl L homocysteine + H | mitochondrion | 2.1.1.114 | COQ3 [YOL096C] and COQ4 [YDR204W] and COQ5 [YML110C] and COQ6 [YGR255C] and CAT5 [YOR125C] and COQ8 [YGL119W] and COQ9 [YLR201C] | -
3 Hexaprenyl 4 hydroxy 5 methoxybenzoate decarboxylase  mitochondrial | 3 Hexaprenyl 4 hydroxy 5 methoxybenzoate => 2 Hexaprenyl 6 methoxyphenol + CO2 | mitochondrion | 4.1.1 | - | -
2 Hexaprenyl 6 methoxyphenol monooxygenase  mitochondrial | 2 Hexaprenyl 6 methoxyphenol + O2 => 2 Hexaprenyl 6 methoxy 1 4 benzoquinone + H2O | mitochondrion | - | COQ3 [YOL096C] and COQ4 [YDR204W] and COQ5 [YML110C] and COQ6 [YGR255C] and CAT5 [YOR125C] and COQ8 [YGL119W] and COQ9 [YLR201C] | -
2 hexaprenyl 6 methoxy 1 4 benzoquinone methyltransferase  mitochondrial | 2 Hexaprenyl 6 methoxy 1 4 benzoquinone + S Adenosyl L methionine => 2 hexaprenyl 3 methyl 6 methoxy 1 4 benzoquinone + S Adenosyl L homocysteine + H | mitochondrion | - | COQ3 [YOL096C] and COQ4 [YDR204W] and COQ5 [YML110C] and COQ6 [YGR255C] and CAT5 [YOR125C] and COQ8 [YGL119W] and COQ9 [YLR201C] | -
2 hexaprenyl 3 methyl 6 methoxy 1 4 benzoquinone monooxygenase  mitochondrial | 2 hexaprenyl 3 methyl 6 methoxy 1 4 benzoquinone + 0.5 O2 => 2 hexaprenyl 3 methyl 5 hydroxy 6 methoxy 1 4 benzoquinone | mitochondrion | - | COQ3 [YOL096C] and COQ4 [YDR204W] and COQ5 [YML110C] and COQ6 [YGR255C] and CAT5 [YOR125C] and COQ8 [YGL119W] and COQ9 [YLR201C] | -
2 hexaprenyl 3 methyl 5 hydroxy 6 methoxy 1 4 benzoquinone methyltransferase  mitochondrial | 2 hexaprenyl 3 methyl 5 hydroxy 6 methoxy 1 4 benzoquinone + S Adenosyl L methionine => S Adenosyl L homocysteine + H + Ubiquinone_6 | mitochondrion | - | COQ3 [YOL096C] and COQ4 [YDR204W] and COQ5 [YML110C] and COQ6 [YGR255C] and CAT5 [YOR125C] and COQ8 [YGL119W] and COQ9 [YLR201C] | -
3 Hexaprenyl 4 5 dihydroxybenzoate hydroxylase  mitochondrial | 3 Hexaprenyl 4 hydroxybenzoate + 0.5 O2 => 3 Hexaprenyl 4 5 dihydroxybenzoate | cytosol | - | - | -
Trans pentaprenyltranstransferase  mitochondrial | Isopentenyl_diphosphate + all trans Pentaprenyl diphosphate => all trans Hexaprenyl diphosphate + Diphosphate | mitochondrion | 2.5.1.- | COQ1 [YBR003W] | -
Hydroxybenzoate octaprenyltransferase  mitochondrial | 4_Hydroxybenzoate + all trans Hexaprenyl diphosphate => 3 Hexaprenyl 4 hydroxybenzoate + Diphosphate | mitochondrion | 2.5.1.39 | COQ2 [YNR041C] | -

Genes: COQ3, COQ4, COQ5, COQ6, CAT5, COQ8, COQ9, COQ2, COQ1